Pathway: Porphyrin metabolism - Geobacillus sp. C56-T3
KEGG pathway gct00860
Organism: Geobacillus sp. C56-T3 (Prokaryotes > Bacteria > Bacilli > Geobacillus)
Genes are placed on KEGG's reference pathway by orthology. The organism may not use every step.
Class: Metabolism > Metabolism of cofactors and vitamins

## Cobalamin biosynthesis, cobyrinate a,c-diamide => cobalamin (module M00122, complete in this genome)
1. Cob(II)yrinate a,c diamide => Adenosyl cobyrinate a,c diamide. 2 ATP + 2 Cob(II)yrinate a,c diamide + [Reduced NADPH---hemoprotein reductase] <=> 2 Triphosphate + 2 Adenosyl cobyrinate a,c diamide + [Oxidized NADPH---hemoprotein reductase] (R12184, EC 2.5.1.17). Catalysed by cob(I)alamin adenosyltransferase: GC56T3_1247; cob(I)alamin adenosyltransferase: GC56T3_1749.
2. Adenosyl cobyrinate a,c diamide => Adenosyl cobyrinate hexaamide. Adenosyl cobyrinate a,c diamide + 4 L-Glutamine + 4 ATP + 4 H2O <=> Adenosyl cobyrinate hexaamide + 4 L-Glutamate + 4 Orthophosphate + 4 ADP (R05225, EC 6.3.5.10). Catalysed by adenosylcobyric acid synthase: GC56T3_1745.
3. Adenosyl cobyrinate hexaamide => Adenosyl cobinamide. ATP + Adenosyl cobyrinate hexaamide + (R)-1-Aminopropan-2-ol <=> ADP + Orthophosphate + Adenosyl cobinamide (R07302, EC 6.3.1.10). Catalysed by adenosylcobinamide-phosphate synthase: GC56T3_1241.
4. Adenosyl cobinamide => Adenosyl cobinamide phosphate. Adenosyl cobinamide + ATP <=> Adenosyl cobinamide phosphate + ADP (R05221, EC 2.7.1.156). Catalysed by adenosylcobinamide kinase / adenosylcobinamide-phosphate guanylyltransferase: GC56T3_1243, GC56T3_1246. Alternatively: Adenosyl cobinamide + GTP <=> Adenosyl cobinamide phosphate + GDP (R06558, EC 2.7.1.156). Catalysed by adenosylcobinamide kinase / adenosylcobinamide-phosphate guanylyltransferase: GC56T3_1243, GC56T3_1246.
  Alternative to steps 3-4: Adenosyl cobyrinate hexaamide => Adenosyl cobinamide phosphate. Adenosyl cobyrinate hexaamide + D-1-Aminopropan-2-ol O-phosphate + ATP <=> Adenosyl cobinamide phosphate + ADP + Orthophosphate (R06529, EC 6.3.1.10). Catalysed by adenosylcobinamide-phosphate synthase: GC56T3_1241.
5. Adenosyl cobinamide phosphate => Adenosine-GDP-cobinamide. Adenosyl cobinamide phosphate + GTP <=> Adenosine-GDP-cobinamide + Diphosphate (R05222, EC 2.7.7.62). Catalysed by adenosylcobinamide kinase / adenosylcobinamide-phosphate guanylyltransferase: GC56T3_1243, GC56T3_1246.
6. New starting compound: Dimethylbenzimidazole => N1-(5-Phospho-alpha-D-ribosyl)-5,6-dimethylbenzimidazole. Nicotinate D-ribonucleotide + Dimethylbenzimidazole <=> Nicotinate + N1-(5-Phospho-alpha-D-ribosyl)-5,6-dimethylbenzimidazole + H+ (R04148, EC 2.4.2.21). Catalysed by nicotinate-nucleotide--dimethylbenzimidazole phosphoribosyltransferase: GC56T3_1747.
7. N1-(5-Phospho-alpha-D-ribosyl)-5,6-dimethylbenzimidazole => alpha-Ribazole. N1-(5-Phospho-alpha-D-ribosyl)-5,6-dimethylbenzimidazole + H2O <=> alpha-Ribazole + Orthophosphate (R04594, EC 3.1.3.73). Catalysed by alpha-ribazole phosphatase: GC56T3_1245.
8. Adenosine-GDP-cobinamide + alpha-Ribazole => Cobamide coenzyme. Cobamide coenzyme + GMP <=> Adenosine-GDP-cobinamide + alpha-Ribazole (R05223, EC 2.7.8.26). Catalysed by adenosylcobinamide-GDP ribazoletransferase: GC56T3_1244.

## Heme biosynthesis, bacteria, glutamyl-tRNA => coproporphyrin III => heme (module M00926, complete in this genome)
1. L-Glutamyl-tRNA(Glu) => (S)-4-Amino-5-oxopentanoate. L-Glutamyl-tRNA(Glu) + NADPH + H+ <=> (S)-4-Amino-5-oxopentanoate + tRNA(Glu) + NADP+ (R04109, EC 1.2.1.70). Catalysed by glutamyl-tRNA reductase: GC56T3_0844.
2. (S)-4-Amino-5-oxopentanoate => 5-Aminolevulinate. 5-Aminolevulinate <=> (S)-4-Amino-5-oxopentanoate (R02272, EC 5.4.3.8). Catalysed by glutamate-1-semialdehyde 2,1-aminomutase: GC56T3_0849, GC56T3_2414, GC56T3_2996.
3. 5-Aminolevulinate => Porphobilinogen. 2 5-Aminolevulinate <=> Porphobilinogen + 2 H2O (R00036, EC 4.2.1.24). Catalysed by porphobilinogen synthase: GC56T3_0848.
4. Porphobilinogen => Hydroxymethylbilane. 4 Porphobilinogen + H2O <=> Hydroxymethylbilane + 4 Ammonia (R00084, EC 2.5.1.61). Catalysed by hydroxymethylbilane synthase: GC56T3_0846.
5. Hydroxymethylbilane => Uroporphyrinogen III. Hydroxymethylbilane <=> Uroporphyrinogen III + H2O (R03165, EC 4.2.1.75). Catalysed by uroporphyrinogen-III synthase: GC56T3_0847, GC56T3_1708.
6. Uroporphyrinogen III => Coproporphyrinogen III. Uroporphyrinogen III <=> Coproporphyrinogen III + 4 CO2 (R03197, EC 4.1.1.37). Catalysed by uroporphyrinogen decarboxylase: GC56T3_2900.
7. Coproporphyrinogen III => Coproporphyrin III. Coproporphyrinogen III + 3 Oxygen <=> Coproporphyrin III + 3 Hydrogen peroxide (R04178, EC 1.3.3.15). Catalysed by protoporphyrinogen/coproporphyrinogen III oxidase: GC56T3_2898.
8. Coproporphyrin III => Fe-coproporphyrin III. Fe-coproporphyrin III + 2 H+ <=> Coproporphyrin III + Fe2+ (R11329, EC 4.99.1.9). Catalysed by protoporphyrin/coproporphyrin ferrochelatase: GC56T3_2899.
9. Fe-coproporphyrin III => Heme. Fe-coproporphyrin III + 2 Hydrogen peroxide <=> Heme + 2 CO2 + 4 H2O (R11522, EC 1.3.98.5). Catalysed by hydrogen peroxide-dependent heme synthase: GC56T3_3401.

## Siroheme biosynthesis, glutamyl-tRNA => siroheme (module M00846, complete in this genome)
1. L-Glutamyl-tRNA(Glu) => (S)-4-Amino-5-oxopentanoate. Reaction R04109 (GC56T3_0844), as in step 1 of module M00926.
2. (S)-4-Amino-5-oxopentanoate => 5-Aminolevulinate. Reaction R02272 (GC56T3_0849, GC56T3_2414, GC56T3_2996), as in step 2 of module M00926.
3. 5-Aminolevulinate => Porphobilinogen. Reaction R00036 (GC56T3_0848), as in step 3 of module M00926.
4. Porphobilinogen => Hydroxymethylbilane. Reaction R00084 (GC56T3_0846), as in step 4 of module M00926.
5. Hydroxymethylbilane => Uroporphyrinogen III. Reaction R03165 (GC56T3_0847, GC56T3_1708), as in step 5 of module M00926.
6. Uroporphyrinogen III => Precorrin 2. 2 S-Adenosyl-L-methionine + Uroporphyrinogen III <=> 2 S-Adenosyl-L-homocysteine + Precorrin 2 (R03194, EC 2.1.1.107). Catalysed by uroporphyrin-III C-methyltransferase: GC56T3_1748, GC56T3_3058.
7. Precorrin 2 => Sirohydrochlorin. Precorrin 2 + NAD+ <=> Sirohydrochlorin + NADH + H+ (R03947, EC 1.3.1.76). Catalysed by precorrin-2 dehydrogenase: GC56T3_3065.
8. Sirohydrochlorin => Siroheme. Siroheme + 2 H+ <=> Fe2+ + Sirohydrochlorin (R02864, EC 4.99.1.4). Catalysed by sirohydrochlorin ferrochelatase: GC56T3_3059.

## Cobalamin biosynthesis, anaerobic, uroporphyrinogen III => sirohydrochlorin => cobyrinate a,c-diamide (module M00924, partly present)
1. Uroporphyrinogen III => Precorrin 2. Reaction R03194 (GC56T3_1748, GC56T3_3058), as in step 6 of module M00846.
2. Precorrin 2 => Sirohydrochlorin. Reaction R03947 (GC56T3_3065), as in step 7 of module M00846.
3. Sirohydrochlorin => Cobalt-sirohydrochlorin. Sirohydrochlorin + Cobalt ion <=> Cobalt-sirohydrochlorin + 2 H+ (R05807, EC 4.99.1.3). Catalysed by sirohydrochlorin cobaltochelatase: GC56T3_1736.
4. Cobalt-sirohydrochlorin => Cobalt-factor III. Cobalt-sirohydrochlorin + S-Adenosyl-L-methionine <=> Cobalt-factor III + S-Adenosyl-L-homocysteine (R05808, EC 2.1.1.151). Catalysed by precorrin-2/cobalt-factor-2 C20-methyltransferase: GC56T3_1741.
5. Cobalt-factor III => Cobalt-precorrin 4. S-Adenosyl-L-methionine + Cobalt-factor III + Reduced acceptor <=> S-Adenosyl-L-homocysteine + Cobalt-precorrin 4 + Acceptor (R11580, EC 2.1.1.272). Catalysed by cobalt-factor III methyltransferase: GC56T3_1735.
6. Cobalt-precorrin 4 => Cobalt-precorrin 5A. Cobalt-precorrin 4 + S-Adenosyl-L-methionine <=> Cobalt-precorrin 5A + S-Adenosyl-L-homocysteine (R05810, EC 2.1.1.271). Catalysed by precorrin-4/cobalt-precorrin-4 C11-methyltransferase: GC56T3_1742.
7. Cobalt-precorrin 5A => Cobalt-precorrin 5B. Cobalt-precorrin 5A + H2O <=> Cobalt-precorrin 5B + Acetaldehyde (R07772, EC 3.7.1.12). Catalysed by cobalt-precorrin 5A hydrolase: GC56T3_1743.
8. Cobalt-precorrin 5B => Cobalt-precorrin 6. Cobalt-precorrin 5B + S-Adenosyl-L-methionine <=> Cobalt-precorrin 6 + S-Adenosyl-L-homocysteine (R07773, EC 2.1.1.195). Catalysed by cobalt-precorrin-5B (C1)-methyltransferase: GC56T3_1739.
9. Cobalt-precorrin 6 => Cobalt-dihydro-precorrin 6. Cobalt-precorrin 6 + NADH + H+ <=> Cobalt-dihydro-precorrin 6 + NAD+ (R05812, EC 1.3.1.106). Catalysed by precorrin-6A/cobalt-precorrin-6A reductase: GC56T3_1737.
10. Cobalt-dihydro-precorrin 6 => Cobalt-precorrin 7. Cobalt-dihydro-precorrin 6 + S-Adenosyl-L-methionine <=> Cobalt-precorrin 7 + S-Adenosyl-L-homocysteine + CO2 (R07774, EC 2.1.1.196). Catalysed by precorrin-6B C5,15-methyltransferase / cobalt-precorrin-6B C5,C15-methyltransferase: GC56T3_1740.
11. Cobalt-precorrin 7 => Cobalt-precorrin 8. Cobalt-precorrin 7 + S-Adenosyl-L-methionine <=> Cobalt-precorrin 8 + S-Adenosyl-L-homocysteine (R07775, EC 2.1.1.289). Catalysed by precorrin-6B C5,15-methyltransferase / cobalt-precorrin-6B C5,C15-methyltransferase: GC56T3_1740.
12. Cobalt-precorrin 8 <=> Cobyrinate (R05814, EC 5.4.99.60). Catalysed by precorrin-8X/cobalt-precorrin-8 methylmutase: GC56T3_1738.
13. Cobyrinate => Cob(II)yrinate a,c diamide. Cobyrinate + 2 L-Glutamine + 2 ATP + 2 H2O <=> Cob(II)yrinate a,c diamide + 2 L-Glutamate + 2 ADP + 2 Orthophosphate (R05815, EC 6.3.5.11). Catalysed by cobyrinic acid a,c-diamide synthase: GC56T3_1744.

## Heme biosynthesis, plants and bacteria, glutamate => heme (module M00121, partly present)
1. L-Glutamate => L-Glutamyl-tRNA(Glu). Reaction R05578. No gene is listed for this step.
2. L-Glutamyl-tRNA(Glu) => (S)-4-Amino-5-oxopentanoate. Reaction R04109 (GC56T3_0844), as in step 1 of module M00926.
3. (S)-4-Amino-5-oxopentanoate => 5-Aminolevulinate. Reaction R02272 (GC56T3_0849, GC56T3_2414, GC56T3_2996), as in step 2 of module M00926.
4. 5-Aminolevulinate => Porphobilinogen. Reaction R00036 (GC56T3_0848), as in step 3 of module M00926.
5. Porphobilinogen => Hydroxymethylbilane. Reaction R00084 (GC56T3_0846), as in step 4 of module M00926.
6. Hydroxymethylbilane => Uroporphyrinogen III. Reaction R03165 (GC56T3_0847, GC56T3_1708), as in step 5 of module M00926.
7. Uroporphyrinogen III => Coproporphyrinogen III. Reaction R03197 (GC56T3_2900), as in step 6 of module M00926.
8. Coproporphyrinogen III => Protoporphyrinogen IX. Coproporphyrinogen III + 2 S-Adenosyl-L-methionine <=> Protoporphyrinogen IX + 2 CO2 + 2 L-Methionine + 2 5'-Deoxyadenosine (R06895, EC 1.3.98.3). Catalysed by oxygen-independent coproporphyrinogen III oxidase: GC56T3_0983, GC56T3_2919.
9. Protoporphyrinogen IX => Protoporphyrin. Protoporphyrinogen IX + 3 Oxygen <=> Protoporphyrin + 3 Hydrogen peroxide (R03222, EC 1.3.3.4). Catalysed by protoporphyrinogen/coproporphyrinogen III oxidase: GC56T3_2898.
10. Protoporphyrin => Heme. Protoporphyrin + Fe2+ <=> Heme + 2 H+ (R00310, EC 4.98.1.1). Catalysed by protoporphyrin/coproporphyrin ferrochelatase: GC56T3_2899.

## Cobalamin biosynthesis, aerobic, uroporphyrinogen III => precorrin 2 => cobyrinate a,c-diamide (module M00925, partly present)
1. Uroporphyrinogen III => Precorrin 2. Reaction R03194 (GC56T3_1748, GC56T3_3058), as in step 6 of module M00846.
2. Precorrin 2 => Precorrin 3A. S-Adenosyl-L-methionine + Precorrin 2 <=> S-Adenosyl-L-homocysteine + Precorrin 3A + H+ (R03948, EC 2.1.1.130). Catalysed by precorrin-2/cobalt-factor-2 C20-methyltransferase: GC56T3_1741.
3. Precorrin 3A => Precorrin 3B. Reaction R05217. No gene is listed for this step.
4. Precorrin 3B => Precorrin 4. Reaction R05180. No gene is listed for this step.
5. Precorrin 4 => Precorrin 5. S-Adenosyl-L-methionine + Precorrin 4 <=> S-Adenosyl-L-homocysteine + Precorrin 5 (R05181, EC 2.1.1.133). Catalysed by precorrin-4/cobalt-precorrin-4 C11-methyltransferase: GC56T3_1742.
6. Precorrin 5 => Precorrin 6X. Reaction R05219. No gene is listed for this step.
7. Precorrin 6X => Precorrin 6Y. Precorrin 6Y + NADP+ <=> Precorrin 6X + NADPH + H+ (R05150, EC 1.3.1.54). Catalysed by precorrin-6A/cobalt-precorrin-6A reductase: GC56T3_1737.
8. Precorrin 6Y => Precorrin 8X. 2 S-Adenosyl-L-methionine + Precorrin 6Y <=> 2 S-Adenosyl-L-homocysteine + Precorrin 8X + CO2 (R05149, EC 2.1.1.132). Catalysed by precorrin-6B C5,15-methyltransferase / cobalt-precorrin-6B C5,C15-methyltransferase: GC56T3_1740.
9. Precorrin 8X <=> Hydrogenobyrinate (R05177, EC 5.4.99.61). Catalysed by precorrin-8X/cobalt-precorrin-8 methylmutase: GC56T3_1738.
10. Hydrogenobyrinate => Hydrogenobyrinate a,c diamide. Hydrogenobyrinate + 2 L-Glutamine + 2 ATP + 2 H2O <=> Hydrogenobyrinate a,c diamide + 2 Orthophosphate + 2 L-Glutamate + 2 ADP (R05224, EC 6.3.5.9). Catalysed by cobyrinic acid a,c-diamide synthase: GC56T3_1744.
11. Hydrogenobyrinate a,c diamide => Cob(II)yrinate a,c diamide. Reaction R05227. No gene is listed for this step.

## Further reactions
  Fe-coproporphyrin III => Heme. Fe-coproporphyrin III + 2 S-Adenosyl-L-methionine <=> Heme + 2 CO2 + 2 5'-Deoxyadenosine + 2 L-Methionine (R12002, EC 1.3.98.6). Catalysed by AdoMet-dependent heme synthase: GC56T3_2774.
  Cob(I)yrinate a,c diamide => Adenosyl cobyrinate a,c diamide. Cob(I)yrinate a,c diamide + ATP <=> Adenosyl cobyrinate a,c diamide + Triphosphate (R05220, EC 2.5.1.17). Catalysed by cob(I)alamin adenosyltransferase: GC56T3_1247; cob(I)alamin adenosyltransferase: GC56T3_1749.
  Uroporphyrinogen I => Coproporphyrinogen I. Uroporphyrinogen I <=> Coproporphyrinogen I + 4 CO2 (R04972, EC 4.1.1.37). Catalysed by uroporphyrinogen decarboxylase: GC56T3_2900.
  Heme => Heme O. Heme + H2O + trans,trans-Farnesyl diphosphate <=> Heme O + Diphosphate (R07411, EC 2.5.1.141). Catalysed by heme o synthase: GC56T3_2492.
  Heme O => Heme A. Heme O + H2O + 2 Acceptor <=> Heme A + 2 Reduced acceptor (R07412, EC 1.17.99.9). Catalysed by heme a synthase: GC56T3_2493.
  Heme => 5-Oxo-delta-bilirubin + Fe2+. Heme + 5 Reduced acceptor + 4 Oxygen <=> 5-Oxo-delta-bilirubin + Fe2+ + Formaldehyde + 5 Acceptor + 4 H2O (R10468, EC 1.14.99.48). Catalysed by heme oxygenase (staphylobilin-producing): GC56T3_2845.
  Cob(I)alamin => Cobamide coenzyme. ATP + Cob(I)alamin <=> Triphosphate + Cobamide coenzyme (R01492, EC 2.5.1.17). Catalysed by cob(I)alamin adenosyltransferase: GC56T3_1247; cob(I)alamin adenosyltransferase: GC56T3_1749.
  L-Threonine O-3-phosphate => D-1-Aminopropan-2-ol O-phosphate. L-Threonine O-3-phosphate <=> D-1-Aminopropan-2-ol O-phosphate + CO2 (R06530, EC 4.1.1.81). Catalysed by threonine-phosphate decarboxylase: GC56T3_1242.
  Cobinamide => Adenosyl cobinamide. ATP + Cobinamide <=> Triphosphate + Adenosyl cobinamide (R07268, EC 2.5.1.17). Catalysed by cob(I)alamin adenosyltransferase: GC56T3_1247; cob(I)alamin adenosyltransferase: GC56T3_1749.

## Modules complete in this genome
  Cobalamin biosynthesis, cobyrinate a,c-diamide => cobalamin (M00122)
  Siroheme biosynthesis, glutamyl-tRNA => siroheme (M00846)
  Heme biosynthesis, bacteria, glutamyl-tRNA => coproporphyrin III => heme (M00926)
